KBase model GCF_001636015.1: genome-scale metabolic model of Moraxella ovis

The model has 1030 reactions, 969 metabolites and 569 genes. Metabolites by compartment: cytosol 887, extracellular space 82.
The model file names no subsystems; reactions are grouped by the subsystem or pathway that their identifiers have in BiGG, VMH, KEGG or MetaCyc, so a group may be only a fragment of its pathway.

Subsystems (reactions, genes):
- Reactions with no subsystem: 196, 159
- Glycerophospholipid metabolism: 96, 11
- Exchange and demand reactions: 84, 0
- Transport: 55, 39
- Purine metabolism: 40, 27
- Pyrimidine metabolism: 32, 30
- Fatty acid biosynthesis: 29, 14
- Porphyrin and chlorophyll metabolism: 22, 12
- Glycine, serine and threonine metabolism: 20, 21
- Transport, Inner Membrane: 20, 11
- Arginine and proline metabolism: 19, 15
- Phenylalanine, tyrosine and tryptophan biosynthesis: 19, 17
- Lipopolysaccharide biosynthesis: 18, 12
- Fatty acid elongation: 17, 7
- Glycolysis / Gluconeogenesis: 16, 16
- Folate biosynthesis: 15, 9
- Nicotinate and nicotinamide metabolism: 14, 9
- Ubiquinone and other terpenoid-quinone biosynthesis: 14, 9
- Terpenoid backbone biosynthesis: 12, 7
- Pantothenate and CoA biosynthesis: 11, 7
- Histidine metabolism: 11, 11
- Alanine, aspartate and glutamate metabolism: 11, 10
- Cysteine and methionine metabolism: 10, 9
- Citrate cycle (TCA cycle): 10, 8
- Valine, leucine and isoleucine degradation: 10, 11
- Lipopolysaccharide Biosynthesis / Recycling: 10, 0
- Vitamin B6 metabolism: 9, 8
- Riboflavin metabolism: 9, 6
- Valine, leucine and isoleucine biosynthesis: 9, 7
- Lysine biosynthesis: 9, 6
- Benzoate degradation: 8, 9
- Oxidative Phosphorylation: 8, 14
- Peptidoglycan biosynthesis: 7, 4
- Pyruvate metabolism: 7, 8
- Inorganic Ion Transport and Metabolism: 7, 8
- Glyoxylate and dicarboxylate metabolism: 7, 6
- Pentose phosphate pathway: 7, 6
- Propanoate metabolism: 6, 6
- One carbon pool by folate: 6, 4
- Glutathione metabolism: 5, 8
- Thiamine metabolism: 5, 4
- Fatty Acid Degradation: 5, 8
- Streptomycin biosynthesis: 5, 2
- Amino sugar and nucleotide sugar metabolism: 5, 4
- Cofactor and Prosthetic Group Biosynthesis: 4, 3
- Fructose and mannose metabolism: 4, 4
- beta-Alanine metabolism: 4, 5
- Lysine degradation: 4, 3
- Transport, extracellular: 3, 2
- Taurine and hypotaurine metabolism: 3, 3
- Transport, Vacuolar: 3, 3
- Citric Acid Cycle: 3, 6
- D-Glutamine and D-glutamate metabolism: 3, 3
- Biotin metabolism: 3, 3
- Synthesis and degradation of ketone bodies: 3, 4
- Pentose and glucuronate interconversions: 2, 2
- Inositol phosphate metabolism: 2, 1
- Methane metabolism: 2, 2
- Transport, Outer Membrane Porin: 2, 3
- catechol degradation to beta-ketoadipate: 2, 2
- Carbon fixation in photosynthetic organisms: 2, 2
- superpathway of chorismate metabolism: 2, 1
- Phenylalanine metabolism: 2, 6
- adenosylcobalamin biosynthesis II (aerobic): 2, 1
- D-Alanine metabolism: 2, 1
- long-chain fatty acid activation: 2, 2
- Valine, leucine, and isoleucine metabolism: 2, 3
- Glycerolipid metabolism: 2, 3
- Lipid A-core biosynthesis (E. coli K-12): 2, 0
- Biosynthesis of siderophore group nonribosomal peptides: 1, 1
- superpathway of (Kdo)2-lipid A biosynthesis: 1, 1
- (aminomethyl)phosphonate degradation: 1, 2
- Cysteine Metabolism: 1, 1
- Purine and Pyrimidine Biosynthesis: 1, 1
- superpathway of phospholipid biosynthesis I (bacteria): 1, 1
- Peptidoglycan Metabolism: 1, 1
- Galactose metabolism: 1, 1
- superoxide radicals degradation: 1, 1
- TCA cycle VII (acetate-producers): 1, 2
- Nitrogen metabolism: 1, 2
- Oxidoreduction of electron transfer metabolites: 1, 11
- rubber biosynthesis: 1, 1
- Alanine and Aspartate Metabolism: 1, 3
- ATP biosynthesis: 1, 5
- Butanoate metabolism: 1, 2
- aerobic respiration I (cytochrome c): 1, 4
- Carbon fixation pathways in prokaryotes: 1, 4
- superpathway of cytosolic glycolysis (plants), pyruvate dehydrogenase and TCA cycle: 1, 3
- Nucleotide Metabolism: 1, 1
- superpathway of histidine, purine, and pyrimidine biosynthesis: 1, 1
- Sulfur metabolism: 1, 1
- Respiration: 1, 2
- Fatty acid activation: 1, 2
- Threonine and Lysine Metabolism: 1, 0
- superpathway of purine nucleotides de novo biosynthesis II: 1, 0
- L-lysine biosynthesis I: 1, 0
- Fatty acid synthesis: 1, 0
- Lipids: 1, 0
- Teichoic acid biosynthesis: 1, 0

Biomass reaction GramNegativeBiomass auto biomass: 35.5403 H2O + 40.1102 ATP + 0.00309647 NAD + 0.00309647 NADP + 0.00309647 CoA + 0.00309647 FAD + 0.00309647 Pyridoxal phosphate + 0.00309647 S-Adenosyl-L-methionine + 0.219088 L-Glutamate + 0.00309647 Heme + 0.00309647 Mn2+ + 0.50987 Glycine + 0.00309647 Zn2+ + 0.427934 L-Alanine + 0.135407 GTP + 0.285438 L-Lysine + 0.200831 L-Aspartate + 0.00309647 GSH + 0.00309647 Sulfate + 0.246697 L-Arginine + 0.0841036 CTP + 0.219088 L-Glutamine + 0.179456 L-Serine + 0.00309647 TPP + 0.00309647 Cu2+ + 0.127801 L-Methionine + 0.0908319 UTP + 0.00309647 Ca2+ + 0.0472019 L-Tryptophan + 0.154519 L-Phenylalanine + 0.120677 L-Tyrosine + 0.0761465 L-Cysteine + 0.00309647 Tetrahydrofolate + 0.00309647 Cl- + 0.375389 L-Leucine + 0.0175275 dATP + 0.00309647 Putrescine + 0.0792636 L-Histidine + 0.184355 L-Proline + 0.200831 L-Asparagine + 0.00309647 Co2+ + 0.352233 L-Valine + 0.211073 L-Threonine + 0.00309647 Calomide + 0.00309647 10-Formyltetrahydrofolate + 0.00309647 K+ + 0.00309647 Riboflavin + 0.0145154 dGTP + 0.00309647 Mg + 0.00309647 Spermidine + 0.241799 L-Isoleucine + 0.00309647 5-Methyltetrahydrofolate + 0.0145154 dCTP + 0.0175275 TTP + 0.00309647 Siroheme + 0.0250106 Bactoprenyl diphosphate + 0.00309647 Fe2+ + 0.00309647 fe3 + 0.00309647 ACP + 0.00309647 2-Demethylmenaquinone 8 + 0.0250106 core oligosaccharide lipid A + 0.00309647 Menaquinone 8 + 0.010648 phosphatidylethanolamine dioctadecanoyl + 0.010648 Phosphatidylglycerol dioctadecanoyl + 0.00309647 Ubiquinone-8 + 0.0250106 Peptidoglycan polymer (n subunits) + 0.010648 Diisoheptadecanoylphosphatidylethanolamine + 0.010648 Dianteisoheptadecanoylphosphatidylethanolamine + 0.010648 Diisoheptadecanoylphosphatidylglycerol + 0.010648 Dianteisoheptadecanoylphosphatidylglycerol + 0.010648 Stearoylcardiolipin (B. subtilis) + 0.010648 Isoheptadecanoylcardiolipin (B. subtilis) + 0.010648 Anteisoheptadecanoylcardiolipin (B. subtilis) + Protein biosynthesis + DNA replication + RNA transcription => 40 ADP + 39.9969 Phosphate + 0.484604 PPi + 40 H+ + 0.00309647 Dimethylbenzimidazole + 0.00309647 Cobinamide + Biomass + 0.00309647 apo-ACP + 0.0250106 Peptidoglycan polymer (n-1 subunits)